One subsystem of Skeletal Muscle ['T3(81374)'] (ACabbia/tissueModels-distance), a genome-scale metabolic model of an organism or community that the file does not name: 7 reactions and 4 genes.
The model file names no subsystems; reactions are grouped by the subsystem or pathway that their identifiers have in BiGG, VMH, KEGG or MetaCyc, so a group may be only a fragment of its pathway.

- 2 hydrogen peroxide -> 2 H2O + dioxygen in the mitochondrion. catalase (EC 1.11.1.21, 1.11.1.6), encoded by HGNC:1516.
- 2 H+ + 2 superoxide -> hydrogen peroxide + dioxygen in the cytoplasm. superoxide dismutase (EC 1.15.1.1), encoded by HGNC:11179.
- 2 H+ + 2 superoxide -> hydrogen peroxide + dioxygen in the extracellular space. superoxide dismutase, extracellular (EC 1.15.1.1), encoded by HGNC:11181.
- 2 H+ + 2 superoxide -> hydrogen peroxide + dioxygen in the mitochondrion. superoxide dismutase (EC 1.15.1.1), encoded by HGNC:11180.
- 2 H+ + 2 superoxide -> hydrogen peroxide + dioxygen in the nucleus. superoxide dismutase, nuclear (EC 1.15.1.1), encoded by HGNC:11179.
- 2 H+ + 2 superoxide -> hydrogen peroxide + dioxygen in the peroxisome. superoxide dismutase, peroxisome (EC 1.15.1.1), encoded by HGNC:11179.
- 2 hydrogen peroxide -> 2 H2O + dioxygen in the cytoplasm. hydrogen-peroxide:hydrogen-peroxide oxidoreductase EC:1.11.1.6, encoded by HGNC:1516.

Subsystem: ROS Detoxification